bin27.mdl (vicru93/Community-scale-metabolic-modelling-in-AD): Oxidative Phosphorylation
Organism: an organism or community that the file does not name
5 reactions and 4 genes.
The model file names no subsystems; reactions are grouped by the subsystem or pathway that their identifiers have in BiGG, VMH, KEGG or MetaCyc, so a group may be only a fragment of its pathway.

- NADH + H+ + Menaquinone 8 → NAD + Menaquinol 8 in the cytosol. NADH dehydrogenase (menaquinone-8 & 0 protons) (EC 1.6.5.3), encoded by bin27.fa_assembly.RAST.CDS.1023 and bin27.fa_assembly.RAST.CDS.223.
- L-Lactate + Ubiquinone-8 → Pyruvate + Ubiquinol-8 in the cytosol. lactate oxidation (EC 1.1.2.3), encoded by (bin27.fa_assembly.RAST.CDS.1331 and bin27.fa_assembly.RAST.CDS.1331_mRNA) or bin27.fa_assembly.RAST.CDS.1331.
- L-Lactate + Menaquinone 8 → Pyruvate + Menaquinol 8 in the cytosol. L-Lactate dehydrogenase (menaquinone) (EC 1.1.2.3), encoded by (bin27.fa_assembly.RAST.CDS.1331 and bin27.fa_assembly.RAST.CDS.1331_mRNA) or bin27.fa_assembly.RAST.CDS.1331.
- NADH + H+ + 2-Demethylmenaquinone 8 → NAD + 2-Demethylmenaquinol 8 in the cytosol. quinone reductase (EC 1.6.5.2, 1.6.5.3), encoded by bin27.fa_assembly.RAST.CDS.1023 and bin27.fa_assembly.RAST.CDS.223.
- NAD [cytosol] + 2.8 H+ [extracellular space] + 2-Demethylmenaquinol 8 [cytosol] → NADH [cytosol] + 3.8 H+ [cytosol] + 2-Demethylmenaquinone 8 [cytosol]. NADH dehydrogenase (demethylmenaquinone-8 & 2.8 protons) (EC 1.6.5.3), no gene assigned.